Murein Biosynthesis in an organism or community that the file does not name
Subsystem of lane122s000522_shovill (franciscozorrilla/soil_auxo), a genome-scale metabolic model of an organism or community that the file does not name. It holds 11 reactions and 8 genes.
The model file names no subsystems; reactions are grouped by the subsystem or pathway that their identifiers have in BiGG, VMH, KEGG or MetaCyc, so a group may be only a fragment of its pathway.

- H2O + Two linked disacharide pentapeptide and tripeptide murein units (uncrosslinked, middle of chain) -> D-Alanine + Two linked disacharide tetrapeptide and tripeptide murein units (uncrosslinked, middle of chain) in the periplasm. Murein D,D-carboxypeptidase (murein5p3p) (periplasm) (EC 3.4.16.4), encoded by contig00006_140 or contig00014_26 or contig00026_3. MetaNetX MNXR143209.
- H2O + Two linked disacharide tetrapeptide and tripeptide murein units (uncrosslinked, middle of chain) -> D-Alanine + Two linked disacharide tripeptide murein units (uncrosslinked, middle of chain) in the periplasm. Murein L,D-carboxypeptidase (murein4p3p) (periplasm) (EC 3.4.17.13), no gene assigned. MetaNetX MNXR143240.
- 2 Undecaprenyl-diphospho-N-acetylmuramoyl-(N-acetylglucosamine)-L-ala-D-glu-meso-2,6-diaminopimeloyl-D-ala-D-ala [cytosol] -> 2 H+ [cytosol] + Two linked disacharide pentapeptide murein units (uncrosslinked, middle of chain) [periplasm] + 2 Undecaprenyl diphosphate [cytosol]. Murein polymerizing transglycosylase, encoded by contig00001_697 or contig00007_4 or contig00014_12. MetaNetX MNXR143249.
- Two linked disacharide pentapeptide murein units (uncrosslinked, middle of chain) -> D-Alanine + Two disacharide linked murein units, pentapeptide crosslinked tetrapeptide (A2pm->D-ala) (middle of chain) in the periplasm. Murein crosslinking transpeptidase 1A:(A2pm->D-ala) (periplasm), encoded by contig00001_332 or contig00007_4 or contig00011_62. MetaNetX MNXR101426.
- H2O + Two disacharide linked murein units, pentapeptide crosslinked tetrapeptide (A2pm->D-ala) (middle of chain) -> D-Alanine + Two disacharide linked murein units, tetrapeptide corsslinked tetrapeptide (A2pm->D-ala) (middle of chain) in the periplasm. Murein D,D-carboxypeptidase (murein5px4p) (periplasm) (EC 3.4.16.4), encoded by contig00006_140 or contig00014_26 or contig00026_3. MetaNetX MNXR143206.
- Two linked disacharide pentapeptide murein units (uncrosslinked, middle of chain) -> D-Alanyl-D-alanine + Two disacharide linked murein units, pentapeptide corsslinked tripeptide (A2pm->A2pm) (middle of chain) in the periplasm. Murein crosslinking transpeptidase 1B:(A2pm->A2pm) (periplasm), encoded by contig00007_4 or contig00011_62. MetaNetX MNXR143204.
- H2O + Two linked disacharide pentapeptide murein units (uncrosslinked, middle of chain) -> D-Alanine + Two linked disacharide pentapeptide and tetrapeptide murein units (uncrosslinked, middle of chain) in the periplasm. Murein D,D-carboxypeptidase (murein5p5p) (periplasm) (EC 3.4.16.4), encoded by contig00006_140 or contig00014_26 or contig00026_3. MetaNetX MNXR101431.
- H2O + Two linked disacharide pentapeptide and tetrapeptide murein units (uncrosslinked, middle of chain) -> D-Alanine + Two linked disacharide tetrapeptide murein units (uncrosslinked, middle of chain) in the periplasm. Murein D,D-carboxypeptidase (murein5p4p) (periplasm) (EC 3.4.16.4), encoded by contig00006_140 or contig00014_26 or contig00026_3. MetaNetX MNXR143208.
- Two linked disacharide pentapeptide murein units (uncrosslinked, middle of chain) [periplasm] + Undecaprenyl-diphospho-N-acetylmuramoyl-(N-acetylglucosamine)-L-ala-D-glu-meso-2,6-diaminopimeloyl-D-ala-D-ala [cytosol] -> H+ [cytosol] + Three linked disacharide pentapeptide murein units (uncrosslinked, middle of chain) [periplasm] + Undecaprenyl diphosphate [cytosol]. Murein polymerizing transglycosylase 2 (three linked units), encoded by contig00007_4. MetaNetX MNXR143250.
- Three linked disacharide pentapeptide murein units (uncrosslinked, middle of chain) -> 2 D-Alanine + Three disacharide linked murein units (pentapeptide crosslinked tetrapeptide (A2pm->D-ala) tetrapeptide corsslinked tetrapeptide (A2pm->D-ala)) (middle of chain) in the periplasm. Murein crosslinking transpeptidase 1A:(A2pm->D-ala) (periplasm), encoded by contig00001_332 or contig00007_4 or contig00011_62. MetaNetX MNXR143205.
- H2O + Three disacharide linked murein units (pentapeptide crosslinked tetrapeptide (A2pm->D-ala) tetrapeptide corsslinked tetrapeptide (A2pm->D-ala)) (middle of chain) -> D-Alanine + Three disacharide linked murein units (tetrapeptide crosslinked tetrapeptide (A2pm->D-ala) & tetrapeptide corsslinked tetrapeptide (A2pm->D-ala)) (middle of chain) in the periplasm. Murein D,D-carboxypeptidase (murein5px4px4p) (periplasm) (EC 3.4.16.4), encoded by contig00006_140 or contig00014_26 or contig00026_3. MetaNetX MNXR143207.

Genes: contig00001_332, contig00007_4, contig00011_62, contig00006_140, contig00014_26, contig00026_3, contig00001_697, contig00014_12